One subsystem of AGORA2 Salmonella enterica subsp enterica serovar Enteritidis str 639672 46, a genome-scale metabolic model of Salmonella enterica subsp enterica serovar Enteritidis str 639672 46, version 2.01: 6 reactions and 4 genes.

- L-ascorbate-6-phosphate + H2O -> 3-keto-L-gulonate-6-phosphate + H+ in the cytosol. L-ascorbate 6-phosphate lactonase (EC 3.1.1.-), encoded by SEEE7246_RS29465.
- D-Galactarate -> 5-Dehydro-4-deoxy-D-glucarate + H2O in the cytosol. galactarate dehydratase (EC 4.2.1.42), encoded by SEEE7246_RS44380.
- 5-Dehydro-4-deoxy-D-glucarate -> 2-Hydroxy-3-oxopropanoate + Pyruvate in the cytosol. 5-dehydro-4-deoxyglucarate aldolase (EC 4.1.2.20), encoded by SEEE7246_RS44385.
- 2-Hydroxy-3-oxopropanoate + Pyruvate <-> 2-Dehydro-3-deoxy-D-glucarate in the cytosol. 2-dehydro-3-deoxyglucarate aldolase (EC 4.1.2.20), encoded by SEEE7246_RS44385.
- D-glucarate(2-) -> 5-Dehydro-4-deoxy-D-glucarate + H2O in the cytosol. glucarate dehydratase (EC 4.2.1.40), encoded by SEEE7246_RS45820.
- D-glucarate(2-) -> 2-Dehydro-3-deoxy-D-glucarate + H2O in the cytosol. D-glucarate hydro-lyase (EC 4.2.1.40), encoded by SEEE7246_RS45820.

Genes: SEEE7246_RS44385, SEEE7246_RS29465, SEEE7246_RS44380, SEEE7246_RS45820

Subsystem: Ascorbate and aldarate metabolism